# Ribosome - Sulfitobacter sp. DSM 110093
KEGG pathway sulm03010
Organism: Sulfitobacter sp. DSM 110093 (Prokaryotes > Bacteria > Alphaproteobacteria > Rhodobacterales)
Projected from a reference pathway through KEGG orthologs, so not all of it need apply to this organism.
Only part of this genome's gene assignments is listed here.
Class: Genetic Information Processing > Translation

[Genes]
- rplK (DSM110093_00543): large subunit ribosomal protein L11 [K02867]
- rplN (DSM110093_00575): large subunit ribosomal protein L14 [K02874]
- rplX (DSM110093_00576): large subunit ribosomal protein L24 [K02895]
- rpmB (DSM110093_02224): large subunit ribosomal protein L28 [K02902]
- rpmG (DSM110093_00941): large subunit ribosomal protein L33 [K02913]
- rpmJ (DSM110093_00524): large subunit ribosomal protein L36 [K02919]
- rplI (DSM110093_01871): large subunit ribosomal protein L9 [K02939]
- rpsA (DSM110093_02259): small subunit ribosomal protein S1 [K02945]
- rpsL (DSM110093_00553): small subunit ribosomal protein S12 [K02950]
- rpsS (DSM110093_00565): small subunit ribosomal protein S19 [K02965]
- rpsF (DSM110093_01869): small subunit ribosomal protein S6 [K02990]
- rpsG (DSM110093_00554): small subunit ribosomal protein S7 [K02992]
- rpsH (DSM110093_00579): small subunit ribosomal protein S8 [K02994]
